One subsystem of AGORA2 Campylobacter jejuni subsp jejuni RB922, a genome-scale metabolic model of Campylobacter jejuni subsp jejuni RB922, version 2.01: 5 reactions and 4 genes.

1. Propanoate:CoA ligase (AMP-forming) irreversible
   ATP + H+ + Propionate => Propinol adenylate + Diphosphate  (cytosol)
   Genes: CJMHH2_RS00120 or WP_002935660.1

2. Propinol Adenylate:Coa Ligase (AMP-Forming) Ec:6.2.1.17 Ec:6.2.1.1
   Propinol adenylate + CoA <=> AMP + H+ + Propanoyl-CoA  (cytosol)
   Genes: CJMHH2_RS00120 or WP_002935660.1

3. ATP:(R)-Glycerate 3-Phosphotransferase Ec:2.7.1.31
   ATP + D-glycerate => 3-Phospho-D-glycerate + ADP + H+  (cytosol)
   Genes: CJMHH2_RS05405

4. Isocitrate:NADP+ Oxidoreductase (Decarboxylating) Ec:1.1.1.42
   Isocitrate + NADP+ <=> oxalatosuccinate(3-) + H+ + NADPH  (cytosol)
   Genes: CJMHH2_RS07105

5. Oxalosuccinate:NADP+ Oxidoreductase (Decarboxylating) Ec:1.1.1.42
   oxalatosuccinate(3-) + H+ => 2-Oxoglutarate + CO2  (cytosol)
   Genes: CJMHH2_RS07105

Genes: CJMHH2_RS07105, CJMHH2_RS00120, WP_002935660.1, CJMHH2_RS05405

Subsystem: Unassigned